filtered-Reactions.tbl (DriesClose/Validation-PaRMMoSaHN): TCA cycle I (prokaryotic)
Organism: an organism or community that the file does not name
14 reactions and 2 genes.

reaction | equation | compartment | EC | gene rule | PMID
rxn00973_c0: citrate hydroxymutase | Citrate <-> Isocitrate | cytosol | 4.2.1.3, 4.2.1.4 | EABAIN_03350 | -
rxn00198_c0: Isocitrate:NADP+ oxidoreductase (decarboxylating) | NADP + Isocitrate -> CO2 + 2-Oxoglutarate + NADPH | cytosol | 1.1.1.42 | EABAIN_03355 | -
rxn01387_c0: Isocitrate:NADP+ oxidoreductase (decarboxylating) | NADP + Isocitrate <-> H+ + NADPH + Oxalosuccinate | cytosol | 1.1.1.42 | EABAIN_03355 | -
rxn00199_c0: oxalosuccinate carboxy-lyase (2-oxoglutarate-forming) | H+ + Oxalosuccinate -> CO2 + 2-Oxoglutarate | cytosol | 1.1.1.42 | EABAIN_03355 | -
rxn15278_c0: Isocitrate:NADP+ oxidoreductase | NADP + D-threo-Isocitric acid <-> H+ + NADPH + Oxalosuccinate | cytosol | 1.1.1.42 | EABAIN_03355 | -
rxn15279_c0: Isocitrate:NADP+ oxidoreductase | NADP + D-erythro-Isocitric acid <-> H+ + NADPH + Oxalosuccinate | cytosol | 1.1.1.42 | EABAIN_03355 | -
rxn01388_c0: isocitrate hydro-lyase (cis-aconitate-forming) | Isocitrate <-> H2O + cis-Aconitate | cytosol | 4.2.1.3, 4.2.1.4 | EABAIN_03350 | -
rxn00974_c0: citrate hydro-lyase (cis-aconitate-forming) | Citrate <-> H2O + cis-Aconitate | cytosol | 4.2.1.3, 4.2.1.4 | EABAIN_03350 | -
rxn15280_c0: isocitrate hydro-lyase (cis-aconitate-forming) | D-threo-Isocitric acid <-> H2O + cis-Aconitate | cytosol | 4.2.1.3, 4.2.1.4 | EABAIN_03350 | -
rxn15281_c0: isocitrate hydro-lyase (cis-aconitate-forming) | D-erythro-Isocitric acid <-> H2O + cis-Aconitate | cytosol | 4.2.1.3, 4.2.1.4 | EABAIN_03350 | -
rxn15171_c0: citrate hydroxymutase | Citrate <-> D-threo-Isocitric acid | cytosol | 4.2.1.3, 4.2.1.4 | EABAIN_03350 | -
rxn15022_c0: Isocitrate:NADP+ oxidoreductase (decarboxylating) | NADP + D-threo-Isocitric acid -> CO2 + 2-Oxoglutarate + NADPH | cytosol | 1.1.1.42 | EABAIN_03355 | -
rxn15172_c0: citrate hydroxymutase | Citrate <-> D-erythro-Isocitric acid | cytosol | 4.2.1.3, 4.2.1.4 | EABAIN_03350 | -
rxn15023_c0: Isocitrate:NADP+ oxidoreductase (decarboxylating) | NADP + D-erythro-Isocitric acid -> CO2 + 2-Oxoglutarate + NADPH | cytosol | 1.1.1.42 | EABAIN_03355 | -

Genes: EABAIN_03355, EABAIN_03350